4 hydroxyphenylacetate catabolism in an organism or community that the file does not name
Subsystem of 240612_draft_model (AzizBenA/iABA974_SoF1_GEM), a genome-scale metabolic model of an organism or community that the file does not name. It holds 11 reactions and 6 genes.
The model file names no subsystems; reactions are grouped by the subsystem or pathway that their identifiers have in BiGG, VMH, KEGG or MetaCyc, so a group may be only a fragment of its pathway.

- 4-Hydroxyphenylacetate + FADH2 + O2 -> 3-4-Dihydroxyphenylacetate + FAD + H2O in the cytosol. 4 hydroxyphenylacetate 3 monooxygenase FADH2 (EC 1.14.14.9), encoded by AAFOLC_16245.
- 3-4-Dihydroxyphenylacetate + O2 -> 2-Hydroxy-5-carboxymethylmuconate-Semialdehyde + H+ in the cytosol. 3 4 dihydroxyphenylacetate 2 3 dioxygenase (EC 1.13.11.15), no gene assigned.
- 2-Hydroxy-5-carboxymethylmuconate-Semialdehyde + H2O + NAD+ -> 5-Carboxymethyl-2-hydroxymuconate + 2 H+ + NADH in the cytosol. 4 carboxy 2 hydroxymuconate 6 semialdehyde dehydrogenase (EC 1.1.1.312, 1.2.1.60), no gene assigned.
- 5-Carboxymethyl-2-hydroxymuconate -> 5-Carboxy-2-oxohept-3-enedioate in the cytosol. 5 carboxymethyl 2 hydroxymuconate delta isomerase (EC 5.3.3.10), no gene assigned.
- 5-Carboxy-2-oxohept-3-enedioate + H+ -> 2-Hydroxyhepta-2-4-dienedioate + CO2 in the cytosol. 5 carboxy 2 oxohept 3 enedioate decarboxylation, encoded by AAFOLC_08715 or AAFOLC_16100.
- 2-Hydroxyhepta-2-4-dienedioate + H2O -> 4-Hydroxy-2-ketopimelate in the cytosol. 2hh24dd hydratase, encoded by AAFOLC_18640.
- 4-Hydroxy-2-ketopimelate -> Pyruvate + Succinic semialdehyde in the cytosol. 4h2kpi Lyase (EC 4.1.2.52), encoded by AAFOLC_18675.
- 4 Hydroxyphenylacetic acid C8H8O3 + FADH2 + O2 -> 3-4-Dihydroxyphenylacetate + FAD + H2O in the cytosol. 4 hydroxyphenylacetate 3 monooxygenase FADH2 (EC 1.14.14.9), encoded by AAFOLC_16245.
- 3-4-Dihydroxyphenylacetate + O2 -> 2-Hydroxy-5-carboxymethylmuconate-Semialdehyde + H+ in the cytosol. 3 4 dihydroxyphenylacetate 2 3 dioxygenase (EC 1.13.11.15), no gene assigned.
- 4 Hydroxyphenylacetic acid C8H8O3 + H+ + NADH + O2 -> 3-4-Dihydroxyphenylacetate + H2O + NAD+ in the cytosol. 4 hydroxyphenylacetate 3 monooxygenase nadh (EC 1.14.14.9), encoded by AAFOLC_16245.
- 4-Hydroxyphenylacetate + H+ + NADH + O2 -> 3-4-Dihydroxyphenylacetate + H2O + NAD+ in the cytosol. 4 hydroxyphenylacetate 3 monooxygenase nadh (EC 1.14.14.9), encoded by AAFOLC_07965 or AAFOLC_16245.